Transport in an organism or community that the file does not name
Subsystem of W292_S349.asm1 (Gibbons-Lab/2023_cdiff_venturelli), a genome-scale metabolic model of an organism or community that the file does not name. It holds 128 reactions and 163 genes.
The model file names no subsystems; reactions are grouped by the subsystem or pathway that their identifiers have in BiGG, VMH, KEGG or MetaCyc, so a group may be only a fragment of its pathway.

1. 2  hydroxymethyl phenol transport inout via proton symport (2HXMPt6)
   2 Hydroxymethyl phenol [extracellular space] + H+ [extracellular space] <=> 2 Hydroxymethyl phenol [cytosol] + H+ [cytosol]

2. 2 Phosphoglycolate transport inout via proton symport (2PGLYCt6)
   2-Phosphoglycolate [extracellular space] + H+ [extracellular space] <=> 2-Phosphoglycolate [cytosol] + H+ [cytosol]

3. N-Acetyl-D-glucosamine transport via PEP:Pyr PTS (ACGApts)
   N-Acetyl-D-glucosamine [extracellular space] + Phosphoenolpyruvate [cytosol] => N-Acetyl-D-glucosamine 6-phosphate [cytosol] + Pyruvate [cytosol]
   Genes: W292_S349_k141_89_79

4. Dipeptide transport via ABC system ala-gln (ALAGLNtr)
   Ala-Gln [extracellular space] + ATP [cytosol] + H2O [cytosol] => ADP [cytosol] + Ala-Gln [cytosol] + H+ [cytosol] + Phosphate [cytosol]
   Genes: W292_S349_k141_99_193

5. Dipeptide transport via ABC system ala-gly (ALAGLYtr)
   L-alanylglycine [extracellular space] + ATP [cytosol] + H2O [cytosol] => ADP [cytosol] + L-alanylglycine [cytosol] + H+ [cytosol] + Phosphate [cytosol]
   Genes: W292_S349_k141_99_193

6. Dipeptide transport via ABC system ala-his (ALAHIStr)
   Ala-His [extracellular space] + ATP [cytosol] + H2O [cytosol] => ADP [cytosol] + Ala-His [cytosol] + H+ [cytosol] + Phosphate [cytosol]
   Genes: W292_S349_k141_99_193

7. Dipeptide transport via ABC system ala-leu (ALALEUt)
   Ala-Leu [extracellular space] + ATP [cytosol] + H2O [cytosol] => ADP [cytosol] + Ala-Leu [cytosol] + H+ [cytosol] + Phosphate [cytosol]
   Genes: W292_S349_k141_99_193

8. Dipeptide transport via ABC system ala-thr (ALATHRtr)
   Ala-L-Thr-L [extracellular space] + ATP [cytosol] + H2O [cytosol] => ADP [cytosol] + Ala-L-Thr-L [cytosol] + H+ [cytosol] + Phosphate [cytosol]
   Genes: W292_S349_k141_99_193

9. L-alanine transport via ABC system (ALAabc)
   L-Alanine [extracellular space] + ATP [cytosol] + H2O [cytosol] => ADP [cytosol] + L-Alanine [cytosol] + H+ [cytosol] + Phosphate [cytosol]
   Genes: W292_S349_k141_60_204 or W292_S349_k141_60_205 or W292_S349_k141_8_120 or W292_S349_k141_8_121

10. Arbutin transport via PEPPyr PTS (ARBTpts)
   Arbutin [extracellular space] + Phosphoenolpyruvate [cytosol] => Arbutin 6-phosphate [cytosol] + Pyruvate [cytosol]
   Genes: W292_S349_k141_59_32 or W292_S349_k141_89_79

11. L-arabinose transport via ABC system (ARBabc), EC 3.6.3.17
   L-Arabinose [extracellular space] + ATP [cytosol] + H2O [cytosol] => ADP [cytosol] + L-Arabinose [cytosol] + H+ [cytosol] + Phosphate [cytosol]
   Genes: W292_S349_k141_67_175

12. L-arabinose transport via proton symport (ARBt2r)
   L-Arabinose [extracellular space] + H+ [extracellular space] => L-Arabinose [cytosol] + H+ [cytosol]
   Genes: W292_S349_k141_67_174

13. L-ascorbate transport via PEP:Pyr PTS (ASCBpts)
   L-Ascorbate [extracellular space] + Phosphoenolpyruvate [cytosol] => L-ascorbate-6-phosphate [cytosol] + Pyruvate [cytosol]
   Genes: W292_S349_k141_67_171

14. L-aspartate transport via ABC system (ASPabc), EC 3.6.3.21
   L-Aspartate [extracellular space] + ATP [cytosol] + H2O [cytosol] => ADP [cytosol] + L-Aspartate [cytosol] + H+ [cytosol] + Phosphate [cytosol]
   Genes: W292_S349_k141_60_204 or W292_S349_k141_60_205 or W292_S349_k141_8_120 or W292_S349_k141_8_121 or W292_S349_k141_8_122

15. Choline transport via ABC system (CHLabc)
   ATP [cytosol] + Choline [extracellular space] + H2O [cytosol] => ADP [cytosol] + Choline [cytosol] + H+ [cytosol] + Phosphate [cytosol]
   Genes: W292_S349_k141_63_4 or W292_S349_k141_87_87 or W292_S349_k141_8_235 or (W292_S349_k141_43_39 and W292_S349_k141_62_25 and W292_S349_k141_62_26)

16. Choline sulfate transport in via ABC system (CHOLSabc_1)
   ATP [cytosol] + Choline sulfate [extracellular space] + H2O [cytosol] => ADP [cytosol] + Choline sulfate [cytosol] + H+ [cytosol] + Phosphate [cytosol]
   Genes: W292_S349_k141_63_4 or W292_S349_k141_8_235

17. COAt
   Coenzyme A [extracellular space] <=> Coenzyme A [cytosol]

18. L-carnitine transport via ABC system (CRNabc)
   ATP [cytosol] + L-Carnitine [extracellular space] + H2O [cytosol] => ADP [cytosol] + L-Carnitine [cytosol] + H+ [cytosol] + Phosphate [cytosol]
   Genes: W292_S349_k141_63_4 or W292_S349_k141_8_235

19. Cytosine transport in via proton symport (CSNt2)
   Cytosine [extracellular space] + H+ [extracellular space] => Cytosine [cytosol] + H+ [cytosol]
   Genes: W292_S349_k141_59_47 or W292_S349_k141_60_268

20. L-cysteine transport via ABC system (CYSabc), EC 3.6.3.21
   ATP [cytosol] + L-Cysteine [extracellular space] + H2O [cytosol] => ADP [cytosol] + L-Cysteine [cytosol] + H+ [cytosol] + Phosphate [cytosol]
   Genes: W292_S349_k141_60_204 or W292_S349_k141_60_205 or W292_S349_k141_8_120 or W292_S349_k141_8_121 or W292_S349_k141_8_211

21. Major Facilitator(MFS) TCDB:2.A.1.14.6 (Clt)
   Chloride [extracellular space] <=> Chloride [cytosol]

22. Copper transport via ABC system (Cuabc), EC 3.6.3.4
   ATP [cytosol] + Copper [extracellular space] + H2O [cytosol] => ADP [cytosol] + Copper [cytosol] + H+ [cytosol] + Phosphate [cytosol]
   Genes: W292_S349_k141_99_33

23. Dodecanoate transport via proton symport (DDCAt2pp)
   Dodecanoate (n-C12:0) [periplasm] + H+ [periplasm] => Dodecanoate (n-C12:0) [cytosol] + H+ [cytosol]

24. Dihydroxyacetone transport via facilitated diffusion (DHAt)
   Dihydroxyacetone [extracellular space] <=> Dihydroxyacetone [cytosol]

25. Dipeptide transport via ABC system  ala asp (DIPEPabc1)
   Ala L asp L [extracellular space] + ATP [cytosol] + H2O [cytosol] => ADP [cytosol] + Ala L asp L [cytosol] + H+ [cytosol] + Phosphate [cytosol]
   Genes: W292_S349_k141_99_193 or (W292_S349_k141_67_47 and W292_S349_k141_67_49)

26. Dipeptide transport via ABC system  gly glu (DIPEPabc10)
   ATP [cytosol] + Gly glu L [extracellular space] + H2O [cytosol] => ADP [cytosol] + Gly glu L [cytosol] + H+ [cytosol] + Phosphate [cytosol]
   Genes: W292_S349_k141_99_193 or (W292_S349_k141_67_47 and W292_S349_k141_67_49)

27. Dipeptide transport via ABC system  met ala (DIPEPabc12)
   ATP [cytosol] + H2O [cytosol] + Met L ala L C8H16N2O3S [extracellular space] => ADP [cytosol] + H+ [cytosol] + Met L ala L C8H16N2O3S [cytosol] + Phosphate [cytosol]
   Genes: W292_S349_k141_99_193 or (W292_S349_k141_67_47 and W292_S349_k141_67_49)

28. Dipeptide transport via ABC system  gly asp (DIPEPabc13)
   ATP [cytosol] + Gly asp L [extracellular space] + H2O [cytosol] => ADP [cytosol] + Gly asp L [cytosol] + H+ [cytosol] + Phosphate [cytosol]
   Genes: W292_S349_k141_99_193 or (W292_S349_k141_67_47 and W292_S349_k141_67_49)

29. Dipeptide transport via ABC system  gly pro L (DIPEPabc14)
   ATP [cytosol] + Gly pro L C7H12N2O3 [extracellular space] + H2O [cytosol] => ADP [cytosol] + Gly pro L C7H12N2O3 [cytosol] + H+ [cytosol] + Phosphate [cytosol]
   Genes: W292_S349_k141_99_193 or (W292_S349_k141_67_47 and W292_S349_k141_67_49)

30. Dipeptide transport via ABC system  cgly (DIPEPabc15)
   ATP [cytosol] + Cys Gly [extracellular space] + H2O [cytosol] => ADP [cytosol] + Cys Gly [cytosol] + H+ [cytosol] + Phosphate [cytosol]
   Genes: W292_S349_k141_99_193 or (W292_S349_k141_67_47 and W292_S349_k141_67_49)

31. Dipeptide transport via ABC system  ala glu (DIPEPabc3)
   Ala L glu L [extracellular space] + ATP [cytosol] + H2O [cytosol] => ADP [cytosol] + Ala L glu L [cytosol] + H+ [cytosol] + Phosphate [cytosol]
   Genes: W292_S349_k141_99_193 or (W292_S349_k141_67_47 and W292_S349_k141_67_49)

32. Dipeptide transport via ABC system  gly asn (DIPEPabc8)
   ATP [cytosol] + Gly asn L [extracellular space] + H2O [cytosol] => ADP [cytosol] + Gly asn L [cytosol] + H+ [cytosol] + Phosphate [cytosol]
   Genes: W292_S349_k141_99_193 or (W292_S349_k141_67_47 and W292_S349_k141_67_49)

33. Deoxyribose transport in via proton symporter (DRIBt2)
   Deoxyribose [extracellular space] + H+ [extracellular space] => Deoxyribose [cytosol] + H+ [cytosol]

34. 5-Deoxy-D-ribose transport by diffusion (DRIBtex_1)
   5'-deoxyribose [cytosol] => 5'-deoxyribose [extracellular space]

35. S-methyl-5-thio-D-ribose 1-phosphate transport via diffusion (DRU1Ptex)
   5-Methylthio-5-deoxy-D-ribulose 1-phosphate [cytosol] => 5-Methylthio-5-deoxy-D-ribulose 1-phosphate [extracellular space]

36. 1-deoxy-d-xyluose transport (DXYLUDtex)
   1-deoxy-D-xylulose [extracellular space] <=> 1-deoxy-D-xylulose [periplasm]

37. Iron (II) transport via ABC system (FE2abc)
   ATP [cytosol] + Fe2+ [extracellular space] + H2O [cytosol] => ADP [cytosol] + Fe2+ [cytosol] + H+ [cytosol] + Phosphate [cytosol]
   Genes: W292_S349_k141_60_336 or W292_S349_k141_60_337 or W292_S349_k141_60_338 or W292_S349_k141_60_339 or W292_S349_k141_95_77

38. Iron (III) transport via ABC system (FE3abc), EC 3.6.3.30
   ATP [cytosol] + Iron (Fe3+) [extracellular space] + H2O [cytosol] => ADP [cytosol] + Iron (Fe3+) [cytosol] + H+ [cytosol] + Phosphate [cytosol]
   Genes: W292_S349_k141_45_117 or W292_S349_k141_95_78

39. D-fructose transport via PEP:Pyr PTS (FRUpts)
   D-Fructose [extracellular space] + Phosphoenolpyruvate [cytosol] => D-Fructose 1-phosphate [cytosol] + Pyruvate [cytosol]
   Genes: W292_S349_k141_89_60 or W292_S349_k141_89_62 or (W292_S349_k141_53_40 and W292_S349_k141_53_41) or (W292_S349_k141_87_77 and W292_S349_k141_87_78) or (W292_S349_k141_14_100 and W292_S349_k141_14_101 and W292_S349_k141_14_99) or (W292_S349_k141_43_103 and W292_S349_k141_43_104 and W292_S349_k141_43_105 and W292_S349_k141_43_106) or (W292_S349_k141_63_124 and W292_S349_k141_63_125 and W292_S349_k141_63_126 and W292_S349_k141_63_127) or (W292_S349_k141_87_79 and W292_S349_k141_87_80 and W292_S349_k141_87_81 and W292_S349_k141_87_82) or (W292_S349_k141_95_596 and W292_S349_k141_95_597 and W292_S349_k141_95_598 and W292_S349_k141_95_600)

40. Galactomannan transport via ABC system (GALMAN4abc)
   ATP [cytosol] + Galactomannan(n=4 repeat units mannose, alpha-1,4 man) [extracellular space] + H2O [cytosol] => ADP [cytosol] + Galactomannan(n=4 repeat units mannose, alpha-1,4 man) [cytosol] + H+ [cytosol] + Phosphate [cytosol]
   Genes: W292_S349_k141_67_50 and W292_S349_k141_67_51

41. Galactomannan transport via ABC system (GALMAN6abc)
   ATP [cytosol] + Galactomannan(n=6 repeat units mannose, alpha-1,4 man) [extracellular space] + H2O [cytosol] => ADP [cytosol] + Galactomannan(n=6 repeat units mannose, alpha-1,4 man) [cytosol] + H+ [cytosol] + Phosphate [cytosol]
   Genes: W292_S349_k141_67_50 and W292_S349_k141_67_51

42. Galactitol transport via PEP:Pyr PTS (GALTpts)
   Galactitol [extracellular space] + Phosphoenolpyruvate [cytosol] => Galactitol 1-phosphate [cytosol] + Pyruvate [cytosol]
   Genes: (W292_S349_k141_66_17 and W292_S349_k141_66_18 and W292_S349_k141_66_19) or (W292_S349_k141_67_401 and W292_S349_k141_67_402 and W292_S349_k141_67_403) or (W292_S349_k141_95_591 and W292_S349_k141_99_209 and W292_S349_k141_99_211)

43. D-glucosamine transport via PEP:Pyr PTS (GAMpts)
   D-Glucosamine [extracellular space] + Phosphoenolpyruvate [cytosol] => D-Glucosamine 6-phosphate [cytosol] + Pyruvate [cytosol]
   Genes: W292_S349_k141_63_101 or W292_S349_k141_8_57 or W292_S349_k141_95_179

44. Glucomannan transport via ABC system (GLCMAN4abc)
   ATP [cytosol] + Glucomannan (n=4 repeat units, glc beta-1,4 man) [extracellular space] + H2O [cytosol] => ADP [cytosol] + Glucomannan (n=4 repeat units, glc beta-1,4 man) [cytosol] + H+ [cytosol] + Phosphate [cytosol]
   Genes: W292_S349_k141_67_50 and W292_S349_k141_67_51

45. Glucomannan transport via ABC system (GLCMAN6abc)
   ATP [cytosol] + Glucomannan (n=6 repeat units, glc beta-1,4 man) [extracellular space] + H2O [cytosol] => ADP [cytosol] + Glucomannan (n=6 repeat units, glc beta-1,4 man) [cytosol] + H+ [cytosol] + Phosphate [cytosol]
   Genes: W292_S349_k141_67_50 and W292_S349_k141_67_51

46. D-gluconate transport via proton symport, reversible (GLCNt2r)
   D-Gluconate [extracellular space] + H+ [extracellular space] => D-Gluconate [cytosol] + H+ [cytosol]
   Genes: W292_S349_k141_60_247 or W292_S349_k141_80_36

47. D-glucose transport via ABC system (GLCabc), EC 3.6.3.17
   ATP [cytosol] + D-Glucose [extracellular space] + H2O [cytosol] => ADP [cytosol] + D-Glucose [cytosol] + H+ [cytosol] + Phosphate [cytosol]
   Genes: W292_S349_k141_67_175

48. D-glucose transport via PEP:Pyr PTS (GLCpts)
   D-Glucose [extracellular space] + Phosphoenolpyruvate [cytosol] => D-Glucose 6-phosphate [cytosol] + Pyruvate [cytosol]
   Genes: W292_S349_k141_63_40 or W292_S349_k141_89_67 or W292_S349_k141_89_69 or W292_S349_k141_95_179 or W292_S349_k141_95_97 or (W292_S349_k141_95_106 and W292_S349_k141_95_109)

49. L-glutamine transport via ABC system (GLNabc), EC 3.6.3.21
   ATP [cytosol] + L-Glutamine [extracellular space] + H2O [cytosol] => ADP [cytosol] + L-Glutamine [cytosol] + H+ [cytosol] + Phosphate [cytosol]
   Genes: W292_S349_k141_60_204 or W292_S349_k141_60_205 or W292_S349_k141_8_120 or W292_S349_k141_8_121 or W292_S349_k141_8_235

50. L-glutamate transport via ABC system (GLUabc), EC 3.6.3.21
   ATP [cytosol] + L-Glutamate [extracellular space] + H2O [cytosol] => ADP [cytosol] + L-Glutamate [cytosol] + H+ [cytosol] + Phosphate [cytosol]
   Genes: W292_S349_k141_60_204 or W292_S349_k141_60_205 or W292_S349_k141_8_120 or W292_S349_k141_8_121 or W292_S349_k141_8_122 or W292_S349_k141_8_235

51. Na+/glutamate symport (GLUt4)
   L-Glutamate [extracellular space] + Sodium [extracellular space] => L-Glutamate [cytosol] + Sodium [cytosol]
   Genes: W292_S349_k141_60_236 or W292_S349_k141_67_182

52. Glycine betaine transport via ABC system (GLYBabc)
   ATP [cytosol] + Glycine betaine [extracellular space] + H2O [cytosol] => ADP [cytosol] + Glycine betaine [cytosol] + H+ [cytosol] + Phosphate [cytosol]
   Genes: W292_S349_k141_7_1 or W292_S349_k141_87_87 or W292_S349_k141_8_235 or (W292_S349_k141_43_39 and W292_S349_k141_62_25 and W292_S349_k141_62_26)

53. Gly-Cys ABC transporters (GLYCYSabc)
   ATP [cytosol] + Gly-Cys [extracellular space] + H2O [cytosol] => ADP [cytosol] + Gly-Cys [cytosol] + Phosphate [cytosol]
   Genes: W292_S349_k141_99_193

54. Dipeptide transport via ABC system gly-gln (GLYGLNtr)
   ATP [cytosol] + Gly-Gln [extracellular space] + H2O [cytosol] => ADP [cytosol] + Gly-Gln [cytosol] + H+ [cytosol] + Phosphate [cytosol]
   Genes: W292_S349_k141_99_193

55. Tripeptide transport (GLYGLYGLNtr)
   ATP [cytosol] + Glycine-glycine-glutamine tripeptide [extracellular space] + H2O [cytosol] => ADP [cytosol] + Glycine-glycine-glutamine tripeptide [cytosol] + H+ [cytosol] + Phosphate [cytosol]
   Genes: W292_S349_k141_99_193

56. Gly-Leu ABC transporters (GLYLEUtr)
   ATP [cytosol] + Gly-Leu [extracellular space] + H2O [cytosol] => ADP [cytosol] + Gly-Leu [cytosol] + Phosphate [cytosol]
   Genes: W292_S349_k141_99_193

57. Dipeptide transport via ABC system gly-met (GLYMETtr)
   ATP [cytosol] + Gly-Met [extracellular space] + H2O [cytosol] => ADP [cytosol] + Gly-Met [cytosol] + H+ [cytosol] + Phosphate [cytosol]
   Genes: W292_S349_k141_99_193

58. Gly-Phe ABC transporters (GLYPHEtr)
   ATP [cytosol] + Gly-Phe [extracellular space] + H2O [cytosol] => ADP [cytosol] + Gly-Phe [cytosol] + Phosphate [cytosol]
   Genes: W292_S349_k141_99_193

59. Gly-Try ABC transporters (GLYTYRabc)
   ATP [cytosol] + Gly-Tyr [extracellular space] + H2O [cytosol] => ADP [cytosol] + Gly-Tyr [cytosol] + Phosphate [cytosol]
   Genes: W292_S349_k141_99_193

60. Glycine transport via ABC system (GLYabcpp)
   ATP [cytosol] + Glycine [periplasm] + H2O [cytosol] => ADP [cytosol] + Glycine [cytosol] + H+ [cytosol] + Phosphate [cytosol]
   Genes: W292_S349_k141_8_211

61. Glutathione transport (GTHRDt2_1)
   ATP [cytosol] + Reduced glutathione [extracellular space] + H2O [cytosol] => ADP [cytosol] + Reduced glutathione [cytosol] + H+ [cytosol] + Phosphate [cytosol]
   Genes: W292_S349_k141_8_211 or W292_S349_k141_95_285 or (W292_S349_k141_67_48 and W292_S349_k141_95_285)

62. H2s transport (diffusion) (H2St1)
   Hydrogen sulfide [cytosol] <=> Hydrogen sulfide [extracellular space]
   Genes: none (spontaneous)

63. Hexadecanoate transport via proton symport (HDCAt2pp)
   H+ [periplasm] + Hexadecanoate (n-C16:0) [periplasm] => H+ [cytosol] + Hexadecanoate (n-C16:0) [cytosol]

64. L-histidine transport via ABC system (HISabc), EC 3.6.3.21
   ATP [cytosol] + H2O [cytosol] + L-Histidine [extracellular space] => ADP [cytosol] + H+ [cytosol] + L-Histidine [cytosol] + Phosphate [cytosol]
   Genes: W292_S349_k141_60_204 or W292_S349_k141_60_205 or W292_S349_k141_8_120 or W292_S349_k141_8_121

65. Hydroquinone transport inout via proton symport (HQNt6)
   H+ [extracellular space] + Hydroquinone [extracellular space] <=> H+ [cytosol] + Hydroquinone [cytosol]

66. L-isoleucine transport via ABC system (ILEabc)
   ATP [cytosol] + H2O [cytosol] + L-Isoleucine [extracellular space] => ADP [cytosol] + H+ [cytosol] + L-Isoleucine [cytosol] + Phosphate [cytosol]
   Genes: W292_S349_k141_60_204 or W292_S349_k141_60_205 or W292_S349_k141_8_120 or W292_S349_k141_8_121

67. L isoleucine reversible transport via proton symport (ILEt2r)
   H+ [extracellular space] + L-Isoleucine [extracellular space] => H+ [cytosol] + L-Isoleucine [cytosol]
   Genes: W292_S349_k141_95_434

68. Potassium ABC transporter (Kabc), EC 3.6.3.10, 3.6.3.12
   ATP [cytosol] + H2O [cytosol] + Potassium [extracellular space] => ADP [cytosol] + H+ [cytosol] + Potassium [cytosol] + Phosphate [cytosol]
   Genes: W292_S349_k141_78_45 and W292_S349_k141_78_46 and W292_S349_k141_78_47

69. Potassium transport via uniport (facilitated diffusion) (Kt1)
   Potassium [extracellular space] <=> Potassium [cytosol]
   Genes: W292_S349_k141_8_178 or W292_S349_k141_99_74

70. Cysteate transport via ABC system (LCYSTabc)
   L-Cysteate [extracellular space] + ATP [cytosol] + H2O [cytosol] => L-Cysteate [cytosol] + ADP [cytosol] + H+ [cytosol] + Phosphate [cytosol]
   Genes: W292_S349_k141_95_207

71. L-leucine transport via ABC system (LEUabc)
   ATP [cytosol] + H2O [cytosol] + L-Leucine [extracellular space] => ADP [cytosol] + H+ [cytosol] + L-Leucine [cytosol] + Phosphate [cytosol]
   Genes: W292_S349_k141_60_204 or W292_S349_k141_60_205 or W292_S349_k141_8_120 or W292_S349_k141_8_121

72. L-leucine transport in via sodium symport (LEUt4rpp)
   L-Leucine [periplasm] + Sodium [periplasm] <=> L-Leucine [cytosol] + Sodium [cytosol]
   Genes: W292_S349_k141_95_433

73. L leucine reversible transport via proton symport (LEUt2r)
   H+ [extracellular space] + L-Leucine [extracellular space] => H+ [cytosol] + L-Leucine [cytosol]
   Genes: W292_S349_k141_95_434

74. Lipoate transport via proton symport (LIPOPBt)
   H+ [extracellular space] + Lipoate [extracellular space] => H+ [cytosol] + Lipoate [cytosol]
   Genes: W292_S349_k141_60_332

75. Tripeptide transport (LYSGLUGLYtr)
   ATP [cytosol] + H2O [cytosol] + Lysine-glutamine-glycine tripeptide [extracellular space] => ADP [cytosol] + H+ [cytosol] + Lysine-glutamine-glycine tripeptide [cytosol] + Phosphate [cytosol]
   Genes: W292_S349_k141_99_193

76. Maltohexaose transport via ABC system (MALTHXabc)
   ATP [cytosol] + H2O [cytosol] + Maltohexaose [extracellular space] => ADP [cytosol] + H+ [cytosol] + Maltohexaose [cytosol] + Phosphate [cytosol]
   Genes: W292_S349_k141_67_267

77. Maltotriose transport via ABC system (MALTTRabc), EC 3.6.3
   ATP [cytosol] + H2O [cytosol] + Maltotriose [extracellular space] => ADP [cytosol] + H+ [cytosol] + Maltotriose [cytosol] + Phosphate [cytosol]
   Genes: W292_S349_k141_67_267

78. Maltose transport via ABC system (MALTabc), EC 3.6.3.19
   ATP [cytosol] + H2O [cytosol] + Maltose [extracellular space] => ADP [cytosol] + H+ [cytosol] + Maltose [cytosol] + Phosphate [cytosol]
   Genes: W292_S349_k141_67_175 or W292_S349_k141_67_267

79. Maltose transport via PEP:Pyr PTS (MALTpts)
   Maltose [extracellular space] + Phosphoenolpyruvate [cytosol] => Maltose 6'-phosphate [cytosol] + Pyruvate [cytosol]
   Genes: W292_S349_k141_95_106 and W292_S349_k141_95_109

80. D-mannose transport via PEP:Pyr PTS (MANpts)
   D-Mannose [extracellular space] + Phosphoenolpyruvate [cytosol] => D-Mannose 6-phosphate [cytosol] + Pyruvate [cytosol]
   Genes: W292_S349_k141_89_62 or (W292_S349_k141_87_77 and W292_S349_k141_87_78) or (W292_S349_k141_67_155 and W292_S349_k141_67_156 and W292_S349_k141_67_157) or (W292_S349_k141_95_93 and W292_S349_k141_95_94 and W292_S349_k141_95_95) or (W292_S349_k141_43_103 and W292_S349_k141_43_104 and W292_S349_k141_43_105 and W292_S349_k141_43_106) or (W292_S349_k141_63_124 and W292_S349_k141_63_125 and W292_S349_k141_63_126 and W292_S349_k141_63_127) or (W292_S349_k141_87_79 and W292_S349_k141_87_80 and W292_S349_k141_87_81 and W292_S349_k141_87_82) or (W292_S349_k141_95_596 and W292_S349_k141_95_597 and W292_S349_k141_95_598 and W292_S349_k141_95_600)

81. D-methionine transport via ABC system (METDabc)
   ATP [cytosol] + H2O [cytosol] + D-Methionine [extracellular space] => ADP [cytosol] + H+ [cytosol] + D-Methionine [cytosol] + Phosphate [cytosol]
   Genes: W292_S349_k141_63_110 or W292_S349_k141_87_87 or W292_S349_k141_8_235 or (W292_S349_k141_60_333 and W292_S349_k141_95_198 and W292_S349_k141_95_199 and W292_S349_k141_95_200)

82. L methionine R oxide transport via ABC system (METSRabc)
   ATP [cytosol] + H2O [cytosol] + L methionine R oxide [extracellular space] => ADP [cytosol] + H+ [cytosol] + L methionine R oxide [cytosol] + Phosphate [cytosol]
   Genes: W292_S349_k141_87_87

83. L methionine S oxide transport via ABC system (METSabc)
   ATP [cytosol] + H2O [cytosol] + L Methionine S oxide [extracellular space] => ADP [cytosol] + H+ [cytosol] + L Methionine S oxide [cytosol] + Phosphate [cytosol]
   Genes: W292_S349_k141_87_87

84. L-methionine transport via ABC system (METabc)
   ATP [cytosol] + H2O [cytosol] + L-Methionine [extracellular space] => ADP [cytosol] + H+ [cytosol] + L-Methionine [cytosol] + Phosphate [cytosol]
   Genes: W292_S349_k141_60_204 or W292_S349_k141_60_205 or W292_S349_k141_87_87 or W292_S349_k141_8_120 or W292_S349_k141_8_121 or W292_S349_k141_8_235

85. Magnesium transport in/out via permease (no H+) (MGt5)
   Magnesium [cytosol] <=> Magnesium [extracellular space]
   Genes: W292_S349_k141_43_97 or W292_S349_k141_45_108 or W292_S349_k141_60_149 or W292_S349_k141_62_27 or W292_S349_k141_67_288 or W292_S349_k141_80_17 or W292_S349_k141_99_43

86. Mannitol transport via PEP:Pyr PTS (MNLpts)
   D-Mannitol [extracellular space] + Phosphoenolpyruvate [cytosol] => D-Mannitol 1-phosphate [cytosol] + Pyruvate [cytosol]
   Genes: W292_S349_k141_67_395 or (W292_S349_k141_67_394 and W292_S349_k141_67_396)

87. Manganese transport via ABC system (MNabc), EC 3.6.3.35
   ATP [cytosol] + H2O [cytosol] + Manganese [extracellular space] => ADP [cytosol] + H+ [cytosol] + Manganese [cytosol] + Phosphate [cytosol]
   Genes: W292_S349_k141_43_17

88. Molybdate transport via ABC system (MOBDabc), EC 3.6.3.29
   ATP [cytosol] + H2O [cytosol] + Molybdate [extracellular space] => ADP [cytosol] + H+ [cytosol] + Molybdate [cytosol] + Phosphate [cytosol]
   Genes: (W292_S349_k141_8_4 and W292_S349_k141_8_6) or (W292_S349_k141_8_5 and W292_S349_k141_8_7) or (W292_S349_k141_67_415 and W292_S349_k141_67_416 and W292_S349_k141_67_417)

89. Methanesulfonate transport via ABC system (MSO3abc)
   ATP [cytosol] + H2O [cytosol] + Methanesulfonate [extracellular space] => ADP [cytosol] + H+ [cytosol] + Methanesulfonate [cytosol] + Phosphate [cytosol]
   Genes: W292_S349_k141_95_207

90. NADH: quinone oxidoreductas, NQR-type (NADHNQR)
   4 H+ [cytosol] + Sodium [cytosol] + Nicotinamide adenine dinucleotide - reduced [cytosol] + Ubiquinone-8 [cytosol] => 3 H+ [periplasm] + Sodium [periplasm] + Nicotinamide adenine dinucleotide [cytosol] + Ubiquinol-8 [cytosol]
   Genes: W292_S349_k141_95_559

91. Octadecanoate transport via proton symport (OCDCAt2pp)
   H+ [periplasm] + Octadecanoate (n-C18:0) [periplasm] => H+ [cytosol] + Octadecanoate (n-C18:0) [cytosol]

92. Octadecenoate transport via proton symport (OCDCEAt2pp)
   H+ [periplasm] + Octadecenoate (n-C18:1) [periplasm] => H+ [cytosol] + Octadecenoate (n-C18:1) [cytosol]

93. Phosphate transport via ABC system (PIabc), EC 3.6.3.27
   ATP [cytosol] + H2O [cytosol] + Phosphate [extracellular space] => ADP [cytosol] + H+ [cytosol] + 2 Phosphate [cytosol]
   Genes: W292_S349_k141_43_87 or W292_S349_k141_43_88 or W292_S349_k141_43_89 or W292_S349_k141_43_95

94. Propanoyl phosphate transport (transport mechanism unknown - evidence from biolog data) (PPAP_Et)
   Propanoyl phosphate [extracellular space] <=> Propanoyl phosphate [cytosol]

95. Tripeptide Opp3 transport (PROHISGLUtr)
   ATP [cytosol] + H2O [cytosol] + Proline-histidine-glutamine tripeptide [extracellular space] => ADP [cytosol] + H+ [cytosol] + Phosphate [cytosol] + Proline-histidine-glutamine tripeptide [cytosol]
   Genes: W292_S349_k141_8_17 and W292_S349_k141_8_18

96. L-proline transport via ABC system (PROabc)
   ATP [cytosol] + H2O [cytosol] + L-Proline [extracellular space] => ADP [cytosol] + H+ [cytosol] + Phosphate [cytosol] + L-Proline [cytosol]
   Genes: W292_S349_k141_43_40 or W292_S349_k141_60_204 or W292_S349_k141_60_205 or W292_S349_k141_7_1 or W292_S349_k141_8_120 or W292_S349_k141_8_121 or W292_S349_k141_8_235

97. Putrescine transport via ABC system (PTRCabc), EC 3.6.3.31
   ATP [cytosol] + H2O [cytosol] + Putrescine [extracellular space] => ADP [cytosol] + H+ [cytosol] + Phosphate [cytosol] + Putrescine [cytosol]
   Genes: W292_S349_k141_7_1 or W292_S349_k141_8_1 or W292_S349_k141_8_211 or (W292_S349_k141_50_10 and W292_S349_k141_50_11 and W292_S349_k141_50_8 and W292_S349_k141_50_9)

98. Riboflavin transport in via proton symport (RIBFLVt2)
   H+ [extracellular space] + Riboflavin C17H20N4O6 [extracellular space] => H+ [cytosol] + Riboflavin C17H20N4O6 [cytosol]
   Genes: W292_S349_k141_14_39

99. D-ribose transport via ABC system (RIBabc), EC 3.6.3.17
   ATP [cytosol] + H2O [cytosol] + D-Ribose [extracellular space] => ADP [cytosol] + H+ [cytosol] + Phosphate [cytosol] + D-Ribose [cytosol]
   Genes: W292_S349_k141_67_175 or (W292_S349_k141_78_50 and W292_S349_k141_78_51 and W292_S349_k141_78_52) or (W292_S349_k141_87_94 and W292_S349_k141_87_95 and W292_S349_k141_87_96)

100. L-Rhamnose transport (transport mechanism unknown - evidence from biolog data) (RMN_Et)
   L-Rhamnose [extracellular space] <=> L-Rhamnose [cytosol]

101. L-rhamnose transport (ATP-dependent) (RMNabc)
   ATP [cytosol] + H2O [cytosol] + L-Rhamnose [extracellular space] => ADP [cytosol] + H+ [cytosol] + Phosphate [cytosol] + L-Rhamnose [cytosol]
   Genes: W292_S349_k141_67_50 and W292_S349_k141_67_51

102. Salicin transport via PEP:Pyr PTS (SALCpts)
   Phosphoenolpyruvate [cytosol] + Salicin [extracellular space] => Pyruvate [cytosol] + Salicin 6-phosphate [cytosol]
   Genes: W292_S349_k141_59_32 or W292_S349_k141_89_79

103. Tripeptide transport (SERGLUGLNtr)
   ATP [cytosol] + H2O [cytosol] + Serine-glutamine-glycine tripeptide [extracellular space] => ADP [cytosol] + H+ [cytosol] + Phosphate [cytosol] + Serine-glutamine-glycine tripeptide [cytosol]
   Genes: W292_S349_k141_99_193 or (W292_S349_k141_8_17 and W292_S349_k141_8_18)

104. Siderophore Mediated Iron Acquisition: Staphyloferrin A transport via ABC (SMIA1abc)
   ATP [cytosol] + H2O [cytosol] + Iron bound extracellular staphyloferrin B [extracellular space] => ADP [cytosol] + Fe2+ [cytosol] + H+ [cytosol] + Phosphate [cytosol] + Staphyloferrin B [cytosol]
   Genes: W292_S349_k141_95_77

105. STFRNBt
   Staphyloferrin B [cytosol] => Staphyloferrin B [extracellular space]

106. Siderophore Mediated Iron Acquisition: Staphyloferrin B transport via ABC (SMIA2abc)
   ATP [cytosol] + H2O [cytosol] + Iron bound extracellular staphyloferrin A [extracellular space] => ADP [cytosol] + Fe2+ [cytosol] + H+ [cytosol] + Phosphate [cytosol] + Staphyloferrin A [cytosol]
   Genes: W292_S349_k141_95_77

107. Siderophore Mediated Iron Acquisition: Staphyloferrin A export (SMIA1Eabc)
   ATP [cytosol] + H2O [cytosol] + Staphyloferrin A [cytosol] => ADP [cytosol] + H+ [cytosol] + Phosphate [cytosol] + Staphyloferrin A [extracellular space]
   Genes: W292_S349_k141_95_77

108. Spermidine transport via ABC system (SPMDabc), EC 3.6.3.31
   ATP [cytosol] + H2O [cytosol] + Spermidine [extracellular space] => ADP [cytosol] + H+ [cytosol] + Phosphate [cytosol] + Spermidine [cytosol]
   Genes: W292_S349_k141_50_11 or W292_S349_k141_50_9 or W292_S349_k141_7_1

109. Sucrose transport via PEP:Pyr PTS (SUCpts)
   Phosphoenolpyruvate [cytosol] + Sucrose [extracellular space] => Pyruvate [cytosol] + Sucrose 6-phosphate [cytosol]
   Genes: W292_S349_k141_63_101

110. Sulfate transport via ABC system (SULabc), EC 3.6.3.25
   ATP [cytosol] + H2O [cytosol] + Sulfate [extracellular space] => ADP [cytosol] + H+ [cytosol] + Phosphate [cytosol] + Sulfate [cytosol]
   Genes: W292_S349_k141_53_20 or W292_S349_k141_95_627

111. Taurine transport via ABC system (TAURabc), EC 3.6.3.36
   ATP [cytosol] + H2O [cytosol] + Taurine [extracellular space] => ADP [cytosol] + H+ [cytosol] + Phosphate [cytosol] + Taurine [cytosol]
   Genes: W292_S349_k141_67_366 or W292_S349_k141_95_207 or (W292_S349_k141_7_1 and W292_S349_k141_95_207)

112. Trehalose transport via PEP:Pyr PTS (TREpts), EC 2.7.1.69
   Phosphoenolpyruvate [cytosol] + Trehalose [extracellular space] => Pyruvate [cytosol] + Alpha,alpha'-Trehalose 6-phosphate [cytosol]
   Genes: W292_S349_k141_95_172

113. L tryptophan reversible transport via proton symport (TRPt2r)
   H+ [extracellular space] + L-Tryptophan [extracellular space] => H+ [cytosol] + L-Tryptophan [cytosol]
   Genes: W292_S349_k141_60_21

114. Tetradecanoate transport via proton symport (TTDCAt2pp)
   H+ [periplasm] + Tetradecanoate (n-C14:0) [periplasm] => H+ [cytosol] + Tetradecanoate (n-C14:0) [cytosol]

115. Trithionate transport (TTONtex)
   Trithionate [extracellular space] => Trithionate [periplasm]

116. Uracil transport in via proton symport (URAt2)
   H+ [extracellular space] + Uracil [extracellular space] => H+ [cytosol] + Uracil [cytosol]
   Genes: W292_S349_k141_67_128 or W292_S349_k141_89_4

117. L-valine transport via ABC system (VALabc)
   ATP [cytosol] + H2O [cytosol] + L-Valine [extracellular space] => ADP [cytosol] + H+ [cytosol] + Phosphate [cytosol] + L-Valine [cytosol]
   Genes: W292_S349_k141_60_204 or W292_S349_k141_60_205 or W292_S349_k141_8_120 or W292_S349_k141_8_121

118. L valine reversible transport via proton symport (VALt2r)
   H+ [extracellular space] + L-Valine [extracellular space] => H+ [cytosol] + L-Valine [cytosol]
   Genes: W292_S349_k141_95_434

119. Xanthine transport in via proton symport (XANt2)
   H+ [extracellular space] + Xanthine [extracellular space] => H+ [cytosol] + Xanthine [cytosol]
   Genes: W292_S349_k141_25_75 or W292_S349_k141_99_7 or W292_S349_k141_99_8

120. D-xylose transport via ABC system (XYLabc)
   ATP [cytosol] + H2O [cytosol] + D-Xylose [extracellular space] => ADP [cytosol] + H+ [cytosol] + Phosphate [cytosol] + D-Xylose [cytosol]
   Genes: W292_S349_k141_67_50 and W292_S349_k141_67_51

121. D-xylose transport in via proton symport (XYLt2)
   H+ [extracellular space] + D-Xylose [extracellular space] => H+ [cytosol] + D-Xylose [cytosol]
   Genes: W292_S349_k141_67_174

122. Zinc transport via ABC system (ZNabc), EC 3.6.3.5
   ATP [cytosol] + H2O [cytosol] + Zinc [extracellular space] => ADP [cytosol] + H+ [cytosol] + Phosphate [cytosol] + Zinc [cytosol]
   Genes: W292_S349_k141_87_107 or W292_S349_k141_8_21

123. Acetoin transport via ABC system (ACTNabc)
   R Acetoin [extracellular space] + ATP [cytosol] + H2O [cytosol] => R Acetoin [cytosol] + ADP [cytosol] + H+ [cytosol] + Phosphate [cytosol]
   Genes: W292_S349_k141_60_65 or (W292_S349_k141_78_110 and W292_S349_k141_78_18)

124. Acetoin efflux  via ABC system (ACTNabc1)
   R Acetoin [cytosol] + ATP [cytosol] + H2O [cytosol] => R Acetoin [extracellular space] + ADP [cytosol] + H+ [cytosol] + Phosphate [cytosol]
   Genes: W292_S349_k141_78_110 and W292_S349_k141_78_18

125. Cobalt (Co+2) transport via diffusion (extracellular to cytoplasm) (COBALTt5)
   Co2+ [cytosol] <=> Co2+ [extracellular space]
   Genes: W292_S349_k141_45_108 or W292_S349_k141_60_149 or W292_S349_k141_62_27 or W292_S349_k141_80_17 or W292_S349_k141_99_43

126. Cobalt transport via ABC system (COabc)
   ATP [cytosol] + Co2+ [extracellular space] + H2O [cytosol] => ADP [cytosol] + Co2+ [cytosol] + H+ [cytosol] + Phosphate [cytosol]
   Genes: W292_S349_k141_8_21 or (W292_S349_k141_63_10 and W292_S349_k141_63_11 and W292_S349_k141_63_12 and W292_S349_k141_63_13) or (W292_S349_k141_63_10 and W292_S349_k141_63_11 and W292_S349_k141_83_34 and W292_S349_k141_83_35 and W292_S349_k141_83_36)

127. Nickel transport via ABC system (NIabc), EC 3.6.3.24
   ATP [cytosol] + H2O [cytosol] + Nickel [extracellular space] => ADP [cytosol] + H+ [cytosol] + Nickel [cytosol] + Phosphate [cytosol]
   Genes: W292_S349_k141_8_21 or (W292_S349_k141_67_47 and W292_S349_k141_67_48)

128. Nickel transport in/out via permease(noH+) (NIt5)
   Nickel [cytosol] <=> Nickel [extracellular space]